Glycerolipid metabolism or Lipid metabolism in an organism or community that the file does not name
Subsystem of Supplementary File S3 iTery101_v2 Genome Scale Reconstruction (boylelab/Joseph-Gardner-Dissertation), a genome-scale metabolic model of an organism or community that the file does not name. It holds 6 reactions and 1 gene.

- 3-phosphoglycerol + CDP-1_2-dihexadecanoylglycerol <=> CMP + Phosphatidylglycerophosphate_dihexadecanoyl in the cytosol. Phosphatidylglycerol synthase (n-C16:0) (EC 2.7.8.5), encoded by Tery_0298.
- 3-phosphoglycerol + CDP-1_2-dihexadec-9-enoylglycerol <=> CMP + Phosphatidylglycerophosphate_dihexadec-9-enoyl in the cytosol. Phosphatidylglycerol synthase (n-C16:1) (EC 2.7.8.5), encoded by Tery_0298.
- 3-phosphoglycerol + CDP-1_2-dioctadec-11-enoylglycerol <=> CMP + Phosphatidylglycerophosphate_dioctadec-11-enoyl in the cytosol. Phosphatidylglycerol synthase (n-C18:1) (EC 2.7.8.5), encoded by Tery_0298.
- CDP-1_2-dioctadecanoylglycerol + 3-phosphoglycerol <=> Phosphatidylglycerophosphate_dioctadecanoyl + CMP in the cytosol. Phosphatidylglycerol synthase (n-C18:0) (EC 2.7.8.5), encoded by Tery_0298.
- 3-phosphoglycerol + CDP-1_2-ditetradecanoylglycerol <=> Phosphatidylglycerophosphate_ditetradecanoyl + CMP in the cytosol. Phosphatidylglycerol synthase (n-C14:0) (EC 2.7.8.5), encoded by Tery_0298.
- 3-phosphoglycerol + CDP-1_2-ditetradecenoylglycerol <=> CMP + Phosphatidylglycerophosphate_ditetradecenoyl in the cytosol. Phosphatidylglycerol synthase (n-C14:1) (EC 2.7.8.5), encoded by Tery_0298.